Valine, leucine and isoleucine degradation in Bacteroidales bacterium UBA4318
Subsystem of 1950565.0 (lanl/friendlyNets), a genome-scale metabolic model of Bacteroidales bacterium UBA4318. It holds 18 reactions and 11 genes.
The model file names no subsystems; reactions are grouped by the subsystem or pathway that their identifiers have in BiGG, VMH, KEGG or MetaCyc, so a group may be only a fragment of its pathway.

1. Propanoyl-CoA:carbon-dioxide ligase (ADP-forming) (rxn01355_c0), EC 6.4.1.3
   Propionyl-CoA + ATP + H2CO3 → D-methylmalonyl-CoA + ADP + Phosphate + H+  (cytosol)
   Genes: MDA3823438.1 or MDA3823136.1

2. Methylmalonyl-CoA epimerase (rxn01996_c0), EC 5.1.99.1
   L-methylmalonyl-CoA ⇌ D-methylmalonyl-CoA  (cytosol)
   Genes: MDA3823480.1

3. 2-methylpropanoyl-CoA:enzyme N6-(dihydrolipoyl)lysine S-(2-methylpropanoyl)transferase (rxn01925_c0), EC 2.3.1.168
   Dihydrolipoamide + Isobutyryl-CoA ⇌ CoA + S-(2-Methylpropionyl)-dihydrolipoamide  (cytosol)
   Genes: MDA3823079.1

4. rxn07431 (rxn07431_c0), EC 1.2.4.4
   Lipoamide + 2-Methyl-1-hydroxypropyl-TPP ⇌ TPP + S-(2-Methylpropionyl)-dihydrolipoamide  (cytosol)
   Genes: MDA3822475.1 and MDA3822475.1

5. rxn07434 (rxn07434_c0), EC 1.2.4.4
   3MOP + TPP + H+ → 2-Methyl-1-hydroxybutyl-TPP + CO2  (cytosol)
   Genes: MDA3822475.1 and MDA3822475.1

6. rxn07435 (rxn07435_c0), EC 1.2.4.4
   Lipoamide + 2-Methyl-1-hydroxybutyl-TPP ⇌ S-(2-Methylbutanoyl)-dihydrolipoamide-E + TPP  (cytosol)
   Genes: MDA3822475.1 and MDA3822475.1

7. rxn07433 (rxn07433_c0), EC 1.2.4.4
   3-Methyl-1-hydroxybutyl-TPP + Lipoamide ⇌ S-(3-Methylbutanoyl)-dihydrolipoamide-E + TPP  (cytosol)
   Genes: MDA3822475.1 and MDA3822475.1

8. rxn07430 (rxn07430_c0), EC 1.2.4.4
   TPP + H+ + 3-Methyl-2-oxobutanoate → CO2 + 2-Methyl-1-hydroxypropyl-TPP  (cytosol)
   Genes: MDA3822475.1 and MDA3822475.1

9. rxn07432 (rxn07432_c0), EC 1.2.4.4
   TPP + H+ + 4MOP → CO2 + 3-Methyl-1-hydroxybutyl-TPP  (cytosol)
   Genes: MDA3822475.1 and MDA3822475.1

10. 3-methylbutanoyl-CoA:enzyme N6-(dihydrolipoyl)lysine S-(3-methylbutanoyl)transferase (rxn06586_c0), EC 2.3.1.168
   Isovaleryl-CoA + Dihydrolipoamide ⇌ CoA + S-(3-Methylbutanoyl)-dihydrolipoamide-E  (cytosol)
   Genes: MDA3823079.1

11. (S)-2-methylbutanoyl-CoA:enzyme N6-(dihydrolipoyl)lysine S-(2-methylbutanoyl)transferase (rxn06335_c0), EC 2.3.1.168
   2-Methylbutyryl-CoA + Dihydrolipoamide ⇌ CoA + S-(2-Methylbutanoyl)-dihydrolipoamide-E  (cytosol)
   Genes: MDA3823079.1

12. (S)-3-Hydroxy-3-methylglutaryl-CoA hydro-lyase (trans-3-methylglutaconyl-CoA-forming) (rxn01504_c0), EC 4.2.1.18
   HMG-CoA ⇌ 3-Methylglutaconyl-CoA + H2O  (cytosol)
   Genes: MDA3823534.1

13. L-Isoleucine:2-oxoglutarate aminotransferase (rxn01575_c0), EC 2.6.1.42
   L-Isoleucine + 2-Oxoglutarate ⇌ L-Glutamate + 3MOP  (cytosol)
   Genes: MDA3822937.1

14. L-Valine:2-oxoglutarate aminotransferase (rxn00903_c0), EC 2.6.1.42, 2.6.1.6
   L-Valine + 2-Oxoglutarate ⇌ L-Glutamate + 3-Methyl-2-oxobutanoate  (cytosol)
   Genes: MDA3822937.1

15. L-Leucine:2-oxoglutarate aminotransferase (rxn00806_c0), EC 2.6.1.42, 2.6.1.6, 2.6.1.67
   2-Oxoglutarate + L-Leucine ⇌ 4MOP + L-Glutamate  (cytosol)
   Genes: MDA3822937.1

16. (R)-Methylmalonyl-CoA CoA-carbonylmutase (rxn00602_c0), EC 5.4.99.2
   L-methylmalonyl-CoA ⇌ Succinyl-CoA  (cytosol)
   Genes: MDA3823738.1 or MDA3823739.1

17. 3-Methylcrotonoyl-CoA:carbon-dioxide ligase (ADP-forming) (rxn02889_c0), EC 6.4.1.4
   Dimethylacryloyl-CoA + ATP + H2CO3 → ADP + Phosphate + H+ + 3-Methylglutaconyl-CoA  (cytosol)
   Genes: MDA3823533.1

18. acetyl-CoA:propanoyl-CoA 2-C-acetyltransferase (rxn00676_c0), EC 2.3.1.16, 2.3.1.9
   Acetyl-CoA + Propionyl-CoA ⇌ 2-Methylacetoacetyl-CoA + CoA  (cytosol)
   Genes: MDA3822261.1

Genes: MDA3822475.1, MDA3823438.1, MDA3823136.1, MDA3823079.1, MDA3823534.1, MDA3822937.1, MDA3823480.1, MDA3823738.1, MDA3823739.1, MDA3823533.1, MDA3822261.1